Organism: Saccharomyces cerevisiae
Category: Metabolite Pathway / Metabolic

Summary:
The biosynthesis of cardiolipin (CL) begins in the endoplasmic reticulum. Glycerone phosphate interacts with an NADPH resulting in the release of NADP and glycerol 3-phosphate. Glycerol 3-phosphate reacts with glycerol-3-phosphate O-acyltransferase resulting in the release of 1-acyl-sn-glycerol 3-phosphate (lysophosphatidic acid or LysoPA). The resulting compound reacts with an acyl-CoA via lysophosphatidate acyltransferase, resulting in the release of a phosphatidic acid (PA or 1,2-diacyl-sn-glycerol 3-phosphate). Phosphatidic acid is transported to the mitochondrial outer membrane. Once in, it gets transported into the mitochondrial inner membrane. The phosphatidic acid reacts with cytidine triphosphate through a phosphatidate cytidyltransferase resulting in the release of a CDP-diacylglycerol (CDP-DG). The resulting compound reacts with a glycerol 3-phosphate through a CDP-diacylglycerol-glycerol-3-phosphate 3-phosphatidyltransferase resulting in the release of cytidine monophosphate and phosphatidylglycerophosphate (PGP). PGP reacts with phosphatidylglycerophosphatase GEP4 resulting in the release of phosphatidylglycerol (PG). PG reacts with a CDP-DG through a cardiolipin synthase resulting in the release of CL and cytidine monophosphate. Cardiolipin remodelling begins with the removal of an acyl chain to form 1-monolysocardiolipin (1-MLCL) via the lipase Cld1p. This is followed by the enzyme Taz1p transferring an acyl chain from a phospholipid (e.g. phosphatidylcholine) to reform cardiolipin.

Steps:
1. Hydrogen Ion + Glycerone phosphate + NADPH => NADP + Glycerol 3-phosphate
2. (2E)-Hexadecenoyl-CoA + Glycerol 3-phosphate => Coenzyme A + 1-palmitoylglycerol 3-phosphate; catalysed by Glycerol-3-phosphate O-acyltransferase (GPT2, SCT1)
3. Palmityl-CoA + 1-palmitoylglycerol 3-phosphate => Coenzyme A + PA(12:0/14:0); catalysed by oleoyl-CoA: lysophosphatidate acyltransferase (LOA1, ALE1, TGL4, SLC1, TGL5)
4. Transport: PA(12:0/14:0) [Mitochondrial Outer Membrane] => PA(12:0/14:0) [Inner Membrane]; transporter: Ups1/Mdm35p heterodimer (UPS1, MDM35)
5. Transport: PA(12:0/14:0) [Endoplasmic Reticulum] => PA(12:0/14:0) [Mitochondrial Outer Membrane]; transporter: ERMES COMPLEX (MMM1, MDM12, MDM10, MDM34)
6. Cytidine triphosphate + Hydrogen Ion + PA(12:0/14:0) => CDP-DG(12:0/14:0) + Pyrophosphate; catalysed by Phosphatidate cytidylyltransferase (CDS1, TAM41); EC 2.7.7.41
7. CDP-DG(12:0/14:0) + Glycerol 3-phosphate => Cytidine monophosphate + PGP(16:0/16:0) + Hydrogen Ion; catalysed by CDP-diacylglycerol--glycerol-3-phosphate 3-phosphatidyltransferase (PGS1); EC 2.7.8.5
8. Water + PGP(16:0/16:0) => PG(16:0/16:0) + Phosphate; catalysed by Phosphatidylglycerophosphatase GEP4, mitochondrial (GEP4); EC 3.1.3.27
9. PG(16:0/16:0) + CDP-DG(16:0/26:0) => Cytidine monophosphate + Hydrogen Ion + CL(12:0/14:0/16:0/26:0); catalysed by Cardiolipin synthase (CMP-forming) (CRD1); EC 2.7.8.41
10. CL(12:0/14:0/16:0/26:0) => CL(12:0/14:0/16:0/26:0) (the change is not specified)
11. CL(12:0/14:0/16:0/26:0) => 1-MLCL(0:0/14:0/16:0/26:0); catalysed by lipase Cldp1 (CENPK1137D_3078)
12. 1-MLCL(0:0/14:0/16:0/26:0) => 2-MLCL(14:0/16:0/26:0/0:0)
13. 2-MLCL(14:0/16:0/26:0/0:0) => 2-MLCL(14:0/16:0/26:0/0:0) (the change is not specified)
14. 2-MLCL(14:0/16:0/26:0/0:0) => CL(12:0/14:0/16:0/26:0); catalysed by transacylase Taz1p (CENPK1137D_1833)

Proteins:
Glycerol-3-phosphate O-acyltransferase 2 (GPT2, P36148); Glycerol-3-phosphate O-acyltransferase 1 (SCT1, P32784); acyl-CoA:lyso-phospholipid acyltransferase (ALE1, Q08548); Probable 1-acyl-sn-glycerol-3-phosphate acyltransferase (SLC1, P33333); Lipase 4 (TGL4, P36165); Lysophosphatidic acid:oleoyl-CoA acyltransferase 1 (LOA1, Q06508); Lipase 5 (TGL5, Q12043); CDP-diacylglycerol--glycerol-3-phosphate 3-phosphatidyltransferase (PGS1, P25578); Phosphatidate cytidylyltransferase, mitochondrial (TAM41, P53230); Phosphatidylglycerophosphatase GEP4, mitochondrial (GEP4, P38812); Protein UPS1, mitochondrial (UPS1, Q05776); Mitochondrial distribution and morphology protein 34 (MDM34, P53083); Phosphatidate cytidylyltransferase (CDS1, P38221); Mitochondrial distribution and morphology protein 35 (MDM35, O60200); Maintenance of mitochondrial morphology protein 1 (MMM1, P41800); Mitochondrial distribution and morphology protein 10 (MDM10, P18409); Mitochondrial distribution and morphology protein 12 (MDM12, Q92328); Cardiolipin synthase (CMP-forming) (CRD1, Q07560); lipase Cldp1 (CENPK1137D_3078, N1P9W4); transacylase Taz1p (CENPK1137D_1833, N1NWI7)

Metabolites:
(2E)-Hexadecenoyl-CoA; 1-MLCL(0:0/14:0/16:0/26:0); 1-palmitoylglycerol 3-phosphate; 2-MLCL(14:0/16:0/26:0/0:0); CDP-DG(12:0/14:0); CDP-DG(16:0/26:0); CL(12:0/14:0/16:0/26:0); Coenzyme A; Cytidine monophosphate; Cytidine triphosphate; Glycerol 3-phosphate; Glycerone phosphate; Hydrogen Ion; NADP; NADPH; PA(12:0/14:0); PG(16:0/16:0); PGP(16:0/16:0); Palmityl-CoA; Phosphate; Pyrophosphate; Water

References:
PMID 8196651, PMID 7961476, PMID 15210723, PMID 7476212, PMID 8789261, PMID 9169874, PMID 11544256, PMID 8196765, PMID 24374639, PMID 7608137, PMID 1332308, PMID 8972579, PMID 8203164

Pathway: Cardiolipin Biosynthesis CL(12:0/14:0/16:0/26:0) (SMP0005409, PW006207)